A KEGG organism pathway
Organism: Paenibacillus sp. URB8-2 (Prokaryotes > Bacteria > Bacilli > Paenibacillus)
Derived from the reference map by orthology, which does not show that the pathway is active here.
Only part of this genome's gene assignments is listed here.

Reactions
  2-Hydroxymuconate <=> gamma-Oxalocrotonate (R03966, EC 5.3.2.6). Catalysed by 4-oxalocrotonate tautomerase: PUR_37810.
  Acetaldehyde => Acetyl-CoA. Acetaldehyde + CoA + NAD+ <=> Acetyl-CoA + NADH + H+ (R00228, EC 1.2.1.10). Catalysed by acetaldehyde dehydrogenase / alcohol dehydrogenase: PUR_35510.
  2-Hydroxy-5-methyl-cis,cis-muconate <=> 2-Oxo-5-methyl-cis-muconate (R05389, EC 5.3.2.6). Catalysed by 4-oxalocrotonate tautomerase: PUR_37810.
  2-Carboxy-2,5-dihydro-5-oxofuran-2-acetate => 2-Oxo-2,3-dihydrofuran-5-acetate. 2-Carboxy-2,5-dihydro-5-oxofuran-2-acetate <=> 2-Oxo-2,3-dihydrofuran-5-acetate + CO2 (R03470, EC 4.1.1.44). Catalysed by 4-carboxymuconolactone decarboxylase: pcaC_1 (PUR_05270), pcaC_2 (PUR_09330), PUR_27350.
  Phenol => 4-Hydroxybenzoate. 4-Hydroxybenzoate <=> Phenol + CO2 (R01238, EC 4.1.1.61). Catalysed by flavin prenyltransferase: ubiX (PUR_33480).
  1-Hydroxymethylnaphthalene => 1-Naphthaldehyde. 1-Hydroxymethylnaphthalene + NAD+ <=> 1-Naphthaldehyde + NADH + H+ (R06917, EC 1.1.1.1). Catalysed by S-(hydroxymethyl)glutathione dehydrogenase / alcohol dehydrogenase: adhB (PUR_11870); acetaldehyde dehydrogenase / alcohol dehydrogenase: PUR_35510.
  (2-Naphthyl)methanol => 2-Naphthaldehyde. (2-Naphthyl)methanol + NAD+ <=> 2-Naphthaldehyde + NADH + H+ (R06927, EC 1.1.1.1). Catalysed by S-(hydroxymethyl)glutathione dehydrogenase / alcohol dehydrogenase: adhB; acetaldehyde dehydrogenase / alcohol dehydrogenase: PUR_35510.

Name of this pathway: Degradation of aromatic compounds - Paenibacillus sp. URB8-2
KEGG pathway paub01220
Class: Pathway map

Microorganisms are known to be capable of degrading diverse chemical substances including man-made chemicals in the environment that are mostly aromatic compounds. This diagram illustrates combination patterns of reaction modules for biodegradation of aromatic compounds, consisting of three main types of ring dihydroxylation modules, followed by meta- or ortho-cleavage modules, together with an optional preprocessing module for converting methyl group to carboxyl group on the aromatic ring.
